Cardiolipin Biosynthesis CL(16:0/18:0/18:2(9Z,12Z)/14:0) (SMP0318270)

Organism: Mus musculus
Category: Metabolite Pathway / Metabolic

Reactions among these elements:
1. Dihydroxyacetone phosphate + NADH => Glycerol 3-phosphate + NAD; enzyme: Glycerol-3-phosphate dehydrogenase [NAD(+)], cytoplasmic (Gpd1)
2. LysoPA(16:0/0:0) + Stearoyl-CoA => PA(16:0/18:0) + Coenzyme A; enzyme: 1-Acyl-sn-glycerol-3-phosphate acyltransferase epsilon (Agpat5)
3. Cytidine triphosphate + PA(16:0/18:0) => Pyrophosphate + CDP-DG(16:0/18:0); enzyme: Phosphatidate cytidylyltransferase 2 (Cds2)
4. CDP-DG(16:0/18:0) + Glycerol 3-phosphate => PGP(16:0/18:0) + Cytidine monophosphate; enzyme: CDP-diacylglycerol--glycerol-3-phosphate 3-phosphatidyltransferase, mitochondrial (Pgs1)

Proteins:
Glycerol-3-phosphate dehydrogenase [NAD(+)], cytoplasmic (Gpd1, P13707); Glycerol-3-phosphate dehydrogenase [NAD(+)], cytoplasmic (Gpd1, Q5DTS5); 1-Acyl-sn-glycerol-3-phosphate acyltransferase epsilon (Agpat5, Q9D1E8); 1-acyl-sn-glycerol-3-phosphate acyltransferase epsilon (Agpat5, Q8CGN6); Phosphatidate cytidylyltransferase 2 (Cds2, Q99L43); Phosphatidate cytidylyltransferase 2 (Cds2, Q6NSU1); CDP-diacylglycerol--glycerol-3-phosphate 3-phosphatidyltransferase, mitochondrial (Pgs1, Q8BHF7); CDP-diacylglycerol--glycerol-3-phosphate 3-phosphatidyltransferase, mitochondrial (Pgs1, Q8R4R7); Phosphatidylglycerophosphatase and protein-tyrosine phosphatase 1 (Ptpmt1, Q66GT5); Phosphatidylglycerophosphatase and protein-tyrosine phosphatase 1 (Ptpmt1, Q9D622); Glycerol-3-phosphate acyltransferase; Cardiolipin synthase

Genes in the diagram:
Gpam, Crls1

Metabolites:
CDP-DG(16:0/18:0); Coenzyme A; Cytidine monophosphate; Cytidine triphosphate; Dihydroxyacetone phosphate; Glycerol 3-phosphate; Hydrogen Ion; LysoPA(16:0/0:0); NAD; NADH; PA(16:0/18:0); PG(16:0/16:0); PGP(16:0/18:0); Phosphate; Pyrophosphate; Stearoyl-CoA; Water

Description:
Cardiolipin (CL) is an important component of the inner mitochondrial membrane where it constitutes about 20% of the total lipid composition. It is essential for the optimal function of numerous enzymes that are involved in mitochondrial energy metabolism (Wikipedia). Cardiolipin biosynthesis occurs mainly in the mitochondria, but there also exists an alternative synthesis route for CDP-diacylglycerol that takes place in the endoplasmic reticulum. This second route may supplement this pathway. All membrane-localized enzymes are coloured dark green in the image. First, dihydroxyacetone phosphate (or glycerone phosphate) from glycolysis is used by the cytosolic enzyme glycerol-3-phosphate dehydrogenase [NAD(+)] to synthesize sn-glycerol 3-phosphate. Second, the mitochondrial outer membrane enzyme glycerol-3-phosphate acyltransferase esterifies an acyl-group to the sn-1 position of sn-glycerol 3-phosphate to form 1-acyl-sn-glycerol 3-phosphate (lysophosphatidic acid or LPA). Third, the enzyme 1-acyl-sn-glycerol-3-phosphate acyltransferase converts LPA into phosphatidic acid (PA or 1,2-diacyl-sn-glycerol 3-phosphate) by esterifying an acyl-group to the sn-2 position of the glycerol backbone. PA is then transferred to the inner mitochondrial membrane to continue cardiolipin synthesis. Fourth, magnesium-dependent phosphatidate cytidylyltransferase catalyzes the conversion of PA into CDP-diacylglycerol. Fifth, CDP-diacylglycerol--glycerol-3-phosphate 3-phosphatidyltransferase synthesizes phosphatidylglycerophosphate (PGP). Sixth, phosphatidylglycerophosphatase and protein-tyrosine phosphatase dephosphorylates PGP to form phosphatidylglycerol (PG). Last, cardiolipin synthase catalyzes the synthesis of cardiolipin by transferring a phosphatidyl group from a second CDP-diacylglycerol to PG. It requires a divalent metal cation cofactor.

References:
PMID 3027100, PMID 3755721, PMID 3015943, PMID 1721057, PMID 16682971, PMID 16141072